One subsystem of Gut microbiome atlas model msp_0380, a genome-scale metabolic model of Streptococcus salivarius (metagenomic species pangenome msp_0380): 4 reactions.
The model file names no subsystems; reactions are grouped by the subsystem or pathway that their identifiers have in BiGG, VMH, KEGG or MetaCyc, so a group may be only a fragment of its pathway.

1. sn-Glycerol-3-phosphate:NAD+ 2-oxidoreductase, EC 1.1.1.8, 1.1.1.94, 1.1.1.261
   NADH + H+ + Glycerone-phosphate -> NAD + Glycerol-3-phosphate  (cytosol)

2. CDPdiacylglycerol:sn-glycerol-3-phosphate 3-phosphatidyltransferase, EC 2.7.8.5
   Glycerol-3-phosphate + CDP-diacylglycerol -> CMP + Phosphatidylglycerophosphate  (cytosol)

3. CTP:phosphatidate cytidyltransferase, EC 2.7.7.41
   CTP + 1,2-diacyl-sn-glycerol 3-phosphate <-> PPi + CDP-diacylglycerol  (cytosol)

4. cardiolipin synthase, EC 2.7.8.-
   2 Phosphatidylglycerol <-> Glycerol + Cardiolipin  (cytosol)

Subsystem: Glycerophospholipid metabolism